De Novo Triacylglycerol Biosynthesis TG(18:1(11Z)/24:0/18:4(6Z,9Z,12Z,15Z)) (SMP0135617)

Organism: Mus musculus
Category: Metabolite Pathway / Metabolic

Summary:
A triglyceride (TG, triacylglycerol, TAG, or triacylglyceride) is an ester derived from glycerol and three fatty acids. Triglycerides are the main constituents of body fat in humans and other animals, as well as vegetable fat. They are also present in the blood to enable the bidirectional transference of adipose fat and blood glucose from the liver, and are a major component of human skin oils. (Wikipedia) De novo biosynthesis of triglycerides is also known as the phosphatidic acid pathway, and it is mainly associated with the liver and adipose tissue. All membrane-localized enzymes are coloured dark green in the image. First, dihydroxyacetone phosphate (or glycerone phosphate) from glycolysis is used by the cytosolic enzyme glycerol-3-phosphate dehydrogenase [NAD(+)] to synthesize sn-glycerol 3-phosphate. Second, the mitochondrial outer membrane enzyme glycerol-3-phosphate acyltransferase esterifies an acyl-group to the sn-1 position of sn-glycerol 3-phosphate to form 1-acyl-sn-glycerol 3-phosphate (lysophosphatidic acid or LPA). The next three steps are localized to the endoplasmic reticulum membrane. The enzyme 1-acyl-sn-glycerol-3-phosphate acyltransferase converts LPA into phosphatidic acid (1,2-diacyl-sn-glycerol 3-phosphate) by esterifying an acyl-group to the sn-2 position of the glycerol backbone. Next, magnesium-dependent phosphatidate phosphatase catalyzes the conversion of phosphatidic acid into diacylglycerol. Last, the enzyme diacylglycerol O-acyltransferase synthesizes triacylglycerol from diacylglycerol and a fatty acyl-CoA.

Proteins:
Glycerol-3-phosphate dehydrogenase [NAD(+)], cytoplasmic (Gpd1, P13707); Glycerol-3-phosphate dehydrogenase [NAD(+)], cytoplasmic (Gpd1, Q5DTS5); Glycerol-3-phosphate acyltransferase; 1-acyl-sn-glycerol-3-phosphate acyltransferase

Genes in the diagram:
Gpam, Agpat1, Lpin1, Dgat1

Metabolites:
cis-Vaccenoyl-CoA; Coenzyme A; DG(18:1(11Z)/24:0/0:0); Dihydroxyacetone phosphate; Glycerol 3-phosphate; Hydrogen Ion; LysoPA(18:1(11Z)/0:0); NAD; NADH; PA(18:1(11Z)/24:0); Phosphate; Stearidonoyl-CoA; Tetracosanoyl-CoA  ; TG(18:1(11Z)/24:0/18:4(6Z,9Z,12Z,15Z)); Water

Reactions among these elements:
1. Dihydroxyacetone phosphate + NADH => Glycerol 3-phosphate + NAD; catalyst: Glycerol-3-phosphate dehydrogenase [NAD(+)], cytoplasmic (Gpd1)
2. cis-Vaccenoyl-CoA + Glycerol 3-phosphate => Coenzyme A + LysoPA(18:1(11Z)/0:0); catalyst: Glycerol-3-phosphate acyltransferase (Gpam), glycerol-3-phosphate acyltransferase
3. LysoPA(18:1(11Z)/0:0) + Tetracosanoyl-CoA   => Coenzyme A + PA(18:1(11Z)/24:0); catalyst: 1-Acyl-sn-glycerol-3-phosphate acyltransferase (Agpat2)
4. PA(18:1(11Z)/24:0) + Water => DG(18:1(11Z)/24:0/0:0) + Phosphate; catalyst: Phosphatidate phosphatase (Lpin1)
5. DG(18:1(11Z)/24:0/0:0) + Stearidonoyl-CoA => TG(18:1(11Z)/24:0/18:4(6Z,9Z,12Z,15Z)) + Coenzyme A; catalyst: Diacylglycerol O-acyltransferase

References:
PMID 3027100, PMID 3755721, PMID 3015943, PMID 1721057, PMID 16682971, PMID 16141072, PMID 9299423, PMID 14656967, PMID 15367102, PMID 11792863, PMID 11138012, PMID 9789033